L-proline biosynthesis I in Lactiplantibacillus plantarum WCFS1
Subsystem of LPL_RA9 (Devlin-Moyer/macaw), a genome-scale metabolic model of Lactiplantibacillus plantarum WCFS1. It holds 3 reactions and 3 genes.

1. pyrroline-5-carboxylate reductase;PCA reductase (PYRROLINECARBREDUCT-RXN), EC 1.5.1.2
   (S)-1-pyrroline-5-carboxylate + NADH-P-OR-NOP + 2 H+ -> NAD(P)+ + L-proline  (system)
   Genes: lp_0561

2. glutamate 5-kinase;gamma-glutamyl kinase (GLUTKIN-RXN), EC 2.7.2.11
   ATP + L-glutamate -> ADP + gamma-L-glutamyl 5-phosphate  (system)
   Genes: lp_0016

3. glutamate-5-semialdehyde dehydrogenase;gamma-glutamyl phosphate reductase (GLUTSEMIALDEHYDROG-RXN), EC 1.2.1.41
   gamma-L-glutamyl 5-phosphate + NADPH + H+ -> L-glutamate-5-semialdehyde + NADP+ + phosphate  (system)
   Genes: lp_0017

Genes: lp_0017, lp_0561, lp_0016